One subsystem of Path2Models BMID000000140215, a genome-scale metabolic model of Streptococcus equi subsp. equi (strain 4047): 19 reactions and 9 genes.
The model assigns no subsystems; reactions are grouped by the KEGG pathway of their KEGG reaction, so a group may be only a fragment of its pathway. Arrows are two-way because the pipeline did not curate directions.

reaction | equation | compartment | EC | gene rule | PMID
5,10-Methylenetetrahydrofolate:dUMP C-methyltransferase | (6R)-5,10-methylenetetrahydrofolate + dUMP ⇌ dTMP + dihydrofolate(2-) | intracellular | 2.1.1.45 | SEQ_1110 | -
5,6,7,8-tetrahydrofolate:NAD+ oxidoreductase | H(+) + NADH(2-) + dihydrofolate(2-) ⇌ (6S)-5,6,7,8-tetrahydrofolate + NAD(+) | intracellular | 1.5.1.3 | SEQ_1111 | -
dihydrofolate:NAD+ oxidoreductase | H(+) + NADH(2-) + folate ⇌ dihydrofolate(2-) + NAD(+) | intracellular | 1.5.1.3 | SEQ_1111 | -
5,6,7,8-tetrahydrofolate:NADP+ oxidoreductase | H(+) + dihydrofolate(2-) + NADPH ⇌ NADP(+) + (6S)-5,6,7,8-tetrahydrofolate | intracellular | 1.5.1.3 | SEQ_1111 | -
dihydrofolate:NADP+ oxidoreductase | H(+) + NADPH + folate ⇌ dihydrofolate(2-) + NADP(+) | intracellular | 1.5.1.3 | SEQ_1111 | -
5,10-methylenetetrahydrofolate:NADP+ oxidoreductase | (6R)-5,10-methylenetetrahydrofolate + NADP(+) ⇌ (6R)-5,10-methenyltetrahydrofolate + NADPH | intracellular | 1.5.1.5 | SEQ_0638 | -
R04326 | H2O + N(1)-(5-phospho-D-ribosyl)glycinamide(1-) + (6R)-5,10-methenyltetrahydrofolate ⇌ 2 H(+) + N(2)-formyl-N(1)-(5-phospho-D-ribosyl)glycinamide(2-) + (6S)-5,6,7,8-tetrahydrofolate | intracellular | 2.1.2.2 | SEQ_0029 | -
10-Formyltetrahydrofolate:5'-phosphoribosylglycinamide formyltransferase | H(+) + N(2)-formyl-N(1)-(5-phospho-D-ribosyl)glycinamide(2-) + (6S)-5,6,7,8-tetrahydrofolate ⇌ 10-formyltetrahydrofolate(2-) + N(1)-(5-phospho-D-ribosyl)glycinamide(1-) | intracellular | 2.1.2.2 | SEQ_0029 or SEQ_0030 or SEQ_1075 | -
10-Formyltetrahydrofolate:5'-phosphoribosyl-5-amino-4-imidazolecarboxamide formyltransferase | 10-formyltetrahydrofolate(2-) + 5-amino-1-(5-phospho-D-ribosyl)imidazole-4-carboxamide(2-) ⇌ 5-formamido-1-(5-phospho-D-ribosyl)imidazole-4-carboxamide(2-) + (6S)-5,6,7,8-tetrahydrofolate | intracellular | 2.1.2.3 | SEQ_0030 or SEQ_0029 or SEQ_1075 | -
5,10-Methylenetetrahydrofolate:glycine hydroxymethyltransferase | (6R)-5,10-methylenetetrahydrofolate + H2O + glycine ⇌ L-serine + (6S)-5,6,7,8-tetrahydrofolate | intracellular | 2.1.2.1 | SEQ_1165 | -
10-Formyltetrahydrofolate:L-methionyl-tRNA N-formyltransferase | (6S)-5,6,7,8-tetrahydrofolate + N-formylmethionyl-tRNA(fMet) ⇌ 10-formyltetrahydrofolate(2-) + Met-tRNA(Met) | intracellular | 2.1.2.9 | SEQ_1777 | -
5,10-Methenyltetrahydrofolate 5-hydrolase (decyclizing) | H2O + (6R)-5,10-methenyltetrahydrofolate ⇌ H(+) + 10-formyltetrahydrofolate(2-) | intracellular | 3.5.4.9, 6.3.4.3 | SEQ_0638 | -
Formate:tetrahydrofolate ligase (ADP-forming) | ATP + formate + (6S)-5,6,7,8-tetrahydrofolate ⇌ 10-formyltetrahydrofolate(2-) + ADP + phosphate | intracellular | 3.5.4.9, 6.3.4.3 | SEQ_1075 or SEQ_0029 or SEQ_0030 | -
5,6,7,8-tetrahydrofolate:NAD+ oxidoreductase | 2 H(+) + 2 NADH(2-) + folate ⇌ (6S)-5,6,7,8-tetrahydrofolate + 2 NAD(+) | intracellular | 1.5.1.3 | SEQ_1111 | -
5,10-methylenetetrahydrofolate:NAD+ oxidoreductase | (6R)-5,10-methylenetetrahydrofolate + NAD(+) ⇌ NADH(2-) + (6R)-5,10-methenyltetrahydrofolate | intracellular | 1.5.1.15, 1.5.1.5 | SEQ_0638 | -
5-Formyltetrahydrofolate cyclo-ligase (ADP-forming) | H(+) + ATP + 5-Formyltetrahydrofolate ⇌ H(+) + (6R)-5,10-methenyltetrahydrofolate + ADP + phosphate | intracellular | 6.3.3.2 | SEQ_0274 | -
5,6,7,8-tetrahydrofolate:NADP+ oxidoreductase | 2 H(+) + 2 NADPH + folate ⇌ 2 NADP(+) + (6S)-5,6,7,8-tetrahydrofolate | intracellular | 1.5.1.3 | SEQ_1111 | -
5,10-Methylenetetrahydrofolate:D-alanine 2-hydroxymethyltransferase | D-alanine zwitterion + (6R)-5,10-methylenetetrahydrofolate + H2O ⇌ 2-methylserine zwitterion + (6S)-5,6,7,8-tetrahydrofolate | intracellular | 2.1.2.7 | SEQ_1165 | -
S-aminomethyldihydrolipoylprotein:(6S)-tetrahydrofolate aminomethyltransferase (ammonia-forming) | NH4(+) + dihydrolipoylprotein + (6R)-5,10-methylenetetrahydrofolate ⇌ (6S)-5,6,7,8-tetrahydrofolate + S(8)-aminomethyldihydrolipoylprotein | intracellular | 2.1.2.10 | SEQ_1165 | -

Subsystem: One carbon pool by folate